One subsystem of . (ModelSEED/MicrobiomeNotebooks), a genome-scale metabolic model of Bifidobacterium catenulatum DSM 16992 = JCM 1194 = LMG 11043: 13 reactions and 8 genes.
The model file names no subsystems; reactions are grouped by the subsystem or pathway that their identifiers have in BiGG, VMH, KEGG or MetaCyc, so a group may be only a fragment of its pathway.

1. dimethyallyl diphosphate:NADP+ oxidoreductase, EC 1.17.1.2
   NADPH + H+ + 1-Hydroxy-2-methyl-2-butenyl 4-diphosphate -> H2O + NADP + DMAPP  (cytosol)
   Genes: GMHOLO_06215

2. Dimethylallyl-diphosphate:isopentenyl-diphosphate, EC 2.5.1.1
   Isopentenyldiphosphate + DMAPP -> Geranyldiphosphate + PPi + H+  (cytosol)
   Genes: GMHOLO_06535

3. Geranyl-diphosphate:isopentenyl-diphosphate geranyltrans-transferase, EC 2.5.1.10
   Isopentenyldiphosphate + Geranyldiphosphate -> PPi + H+ + Farnesyldiphosphate  (cytosol)

4. trans,trans-Farnesyl-diphosphate:isopentenyl-diphosphate farnesyltranstransferase, EC 2.5.1.29
   Isopentenyldiphosphate + Farnesyldiphosphate -> PPi + H+ + Geranylgeranyl diphosphate  (cytosol)
   Genes: GMHOLO_05890

5. (2E,6E)-farnesyl-diphosphate:isopentenyl-diphosphate farnesyltranstransferase (adding 5 isopentenyl units), EC 2.5.1.90
   5 Isopentenyldiphosphate + Farnesyldiphosphate -> 5 PPi + 5 H+ + Farnesylfarnesylgeraniol  (cytosol)
   Genes: GMHOLO_05890

6. 1-Deoxy-D-xylulose-5-phosphate isomeroreductase, EC 1.1.1.267
   NADP + 2-C-methyl-D-erythritol4-phosphate <-> NADPH + H+ + 1-deoxy-D-xylulose5-phosphate  (cytosol)
   Genes: GMHOLO_06555

7. 1-hydroxy-2-methyl-2-(E)-butenyl 4-diphosphate reductase (dmpp), EC 1.17.1.2
   NADH + H+ + 1-Hydroxy-2-methyl-2-butenyl 4-diphosphate -> H2O + NAD + DMAPP  (cytosol)
   Genes: GMHOLO_06215 or GMHOLO_06215

8. isopentenyl-diphosphate:NAD+ oxidoreductase, EC 1.17.1.2
   NADH + H+ + 1-Hydroxy-2-methyl-2-butenyl 4-diphosphate -> H2O + NAD + Isopentenyldiphosphate  (cytosol)
   Genes: GMHOLO_06215

9. (2Z,6E)-farnesyl-diphosphate:isopentenyl-diphosphate farnesylcistransferase (adding 7 isopentenyl units), EC 2.5.1.86
   7 Isopentenyldiphosphate + (2Z,6E)-Farnesyl diphosphate -> 7 PPi + 7 H+ + (2Z,6Z,10Z,14Z,18Z,22Z,26Z,30Z,34E)-Decaprenyl diphosphate  (cytosol)
   Genes: GMHOLO_06535

10. CTP: 2-C-Methyl-D-erythritol 4-phosphate cytidylyltransferase, EC 2.7.7.60
   CTP + 2-C-methyl-D-erythritol4-phosphate -> PPi + 4--cytidine5-diphospho-2-C-methyl-D-erythritol  (cytosol)
   Genes: GMHOLO_01295 or GMHOLO_08075

11. ATP:4-(Cytidine 5'-diphospho)-2-C-methyl-D-erythritol 2-phosphotransferase, EC 2.7.1.148
   ATP + 4--cytidine5-diphospho-2-C-methyl-D-erythritol -> ADP + H+ + 2-phospho-4--cytidine5-diphospho-2-C-methyl-D-erythritol  (cytosol)
   Genes: GMHOLO_08780

12. 2-Phospho-4-(cytidine 5'-diphospho)-2-C-methyl-D-erythritol CMP-lyase (cyclizing), EC 4.6.1.12
   2-phospho-4--cytidine5-diphospho-2-C-methyl-D-erythritol <-> CMP + 2-C-methyl-D-erythritol2-4-cyclodiphosphate  (cytosol)
   Genes: GMHOLO_03610

13. isopentenyl-diphosphate:NAD(P)+ oxidoreductase, EC 1.17.1.2
   NADPH + H+ + 1-Hydroxy-2-methyl-2-butenyl 4-diphosphate -> H2O + NADP + Isopentenyldiphosphate  (cytosol)
   Genes: GMHOLO_06215 or GMHOLO_06215

Subsystem: Terpenoid backbone biosynthesis